Glycine, serine and threonine metabolism in Dielma fastidiosa
Subsystem of Dielma_fastidiosa_AF31 (FreilichLab/Supplementary_methanogenesis), a genome-scale metabolic model of Dielma fastidiosa. It holds 19 reactions and 32 genes.
The model file names no subsystems; reactions are grouped by the subsystem or pathway that their identifiers have in BiGG, VMH, KEGG or MetaCyc, so a group may be only a fragment of its pathway.

- Glycerate + ATP <-> 3-Phosphoglycerate + ADP in the cytosol_0. ATP:(R)-glycerate 3-phosphotransferase (EC 2.7.1.31), encoded by fig_6666666_901742_peg_2983 or fig_6666666_901742_peg_1465 or fig_6666666_901742_peg_501 or fig_6666666_901742_peg_3564.
- 3-Phosphoglycerate + NAD <-> H+ + NADH + 3-Phosphonooxypyruvate in the cytosol_0. 3-Phospho-D-glycerate:NAD+ 2-oxidoreductase (EC 1.1.1.95), encoded by fig_6666666_901742_peg_1524 or fig_6666666_901742_peg_861 or fig_6666666_901742_peg_2102 or fig_6666666_901742_peg_2475 or fig_6666666_901742_peg_1859.
- 2-Oxoglutarate + phosphoserine <-> 3-Phosphonooxypyruvate + L-Glutamate in the cytosol_0. 3-Phosphoserine:2-oxoglutarate aminotransferase (EC 2.6.1.52), encoded by fig_6666666_901742_peg_2474.
- L-Homoserine + NAD <-> H+ + NADH + L-Aspartate4-semialdehyde in the cytosol_0. L-Homoserine:NAD+ oxidoreductase (EC 1.1.1.3), encoded by fig_6666666_901742_peg_1983.
- L-Homoserine + NADP <-> H+ + NADPH + L-Aspartate4-semialdehyde in the cytosol_0. L-Homoserine:NADP+ oxidoreductase (EC 1.1.1.3), encoded by fig_6666666_901742_peg_1983.
- Choline + NAD <-> H+ + NADH + Betaine aldehyde in the cytosol_0. choline dehydrogenase (EC 1.1.1.1), encoded by fig_6666666_901742_peg_2527 or fig_6666666_901742_peg_1521 or fig_6666666_901742_peg_1830 or fig_6666666_901742_peg_2420 or fig_6666666_901742_peg_959.
- NADP + Choline <-> H+ + NADPH + Betaine aldehyde in the cytosol_0. rxn12191 (EC 1.1.1.-, 1.1.1.1), encoded by fig_6666666_901742_peg_2527 or fig_6666666_901742_peg_1521 or fig_6666666_901742_peg_1830 or fig_6666666_901742_peg_2420 or fig_6666666_901742_peg_959.
- H+ + L-Aspartate + ATP <-> 4-Phospho-L-aspartate + ADP in the cytosol_0. ATP:L-aspartate 4-phosphotransferase (EC 2.7.2.4), encoded by fig_6666666_901742_peg_1982 or fig_6666666_901742_peg_848.
- 4-Phospho-L-aspartate + NADPH -> NADP + Phosphate + L-Aspartate4-semialdehyde in the cytosol_0. L-Aspartate-4-semialdehyde:NADP+ oxidoreductase (phosphorylating) (EC 1.2.1.11), encoded by fig_6666666_901742_peg_1981.
- H2O + phosphoserine -> H+ + L-Serine + Phosphate in the cytosol_0. O phospho L serine phosphohydrolase (EC 3.1.3.3), encoded by fig_6666666_901742_peg_1587 or fig_6666666_901742_peg_313.
- H2O + 5-10-Methylenetetrahydrofolate + Glycine <-> Tetrahydrofolate + L-Serine in the cytosol_0. 5,10-Methylenetetrahydrofolate:glycine hydroxymethyltransferase (EC 2.1.2.1), encoded by fig_6666666_901742_peg_1339.
- L-Serine -> Pyruvate + NH3 in the cytosol_0. L-serine ammonia-lyase (EC 4.2.1.13, 4.3.1.17, 4.3.1.19), encoded by fig_6666666_901742_peg_291.
- Tetrahydrofolate + S-Aminomethyldihydrolipoylprotein -> NH3 + 5-10-Methylenetetrahydrofolate + Dihydrolipolprotein in the cytosol_0. S aminomethyldihydrolipoylprotein 6S tetrahydrofolate aminomethyltransferase ammonia forming (EC 2.1.2.10), encoded by fig_6666666_901742_peg_2735 or fig_6666666_901742_peg_1031 or fig_6666666_901742_peg_1030.
- NAD + Dihydrolipolprotein <-> H+ + NADH + Lipoylprotein in the cytosol_0. dihydrolipoylprotein:NAD+ oxidoreductase (EC 1.8.1.4), encoded by fig_6666666_901742_peg_1028 or fig_6666666_901742_peg_1029 or fig_6666666_901742_peg_1026 or fig_6666666_901742_peg_1030.
- H+ + Lipoylprotein + Glycine -> CO2 + S-Aminomethyldihydrolipoylprotein in the cytosol_0. glycine lipoylprotein oxidoreductase decarboxylating and acceptor aminomethylating (EC 1.4.4.2), encoded by fig_6666666_901742_peg_1028 or fig_6666666_901742_peg_1029.
- L-Homoserine + ATP <-> O-Phospho-L-homoserine + ADP in the cytosol_0. ATP:L-homoserine O-phosphotransferase (EC 2.7.1.39), encoded by fig_6666666_901742_peg_1985.
- H2O + O-Phospho-L-homoserine -> L-Threonine + H+ + Phosphate in the cytosol_0. O phospho L homoserine phosphate lyase adding waterL threonine forming (EC 4.2.3.1, 4.2.99.2), encoded by fig_6666666_901742_peg_1984.
- L-Threonine -> 2-Oxobutyrate + NH3 in the cytosol_0. L threonine ammonia lyase 2 oxobutanoate forming (EC 4.3.1.19), no gene assigned.
- L-Threonine <-> Acetaldehyde + Glycine in the cytosol_0. L threonine acetaldehyde lyase glycine forming (EC 4.1.2.5), encoded by fig_6666666_901742_peg_98.